One subsystem of 1380768.3 (emmamglass/PATHGENN), a genome-scale metabolic model of Campylobacter jejuni subsp. jejuni 00-2538: 4 reactions and 4 genes.
The model file names no subsystems; reactions are grouped by the subsystem or pathway that their identifiers have in BiGG, VMH, KEGG or MetaCyc, so a group may be only a fragment of its pathway.
Gene identifiers with a prefix, such as cspf:CSF_1180, appear to be sequence matches in KEGG and can belong to other species.

1. Myo-Inositol-1(Or 4)-Monophosphatase, EC 3.1.3.25
   Inositol 3-phosphate + H2O → Phosphate + L-Inositol  (cytosol)
   Genes: cje:Cj0128c

2. myo-Inositol:NAD+ 2-oxidoreductase, EC 1.1.1.18
   L-Inositol + NAD ⇌ 2-Inosose + NADH + H+  (cytosol)
   Genes: cspf:CSF_1180

3. Dtdp-Glucose 4,6-Dehydratase, EC 4.2.1.46
   dTDPglucose → H2O + dTDP-4-oxo-6-deoxy-D-glucose  (cytosol)
   Genes: tcx:Tcr_1462

4. dTDP-4-dehydro-6-deoxy-D-glucose 3,5-epimerase, EC 5.1.3.13
   dTDP-4-oxo-6-deoxy-D-glucose ⇌ dTDP-4-oxo-L-rhamnose  (cytosol)
   Genes: cje:Cj1430c

Subsystem: Streptomycin biosynthesis